Lipoic acid metabolism in Haemophilus parasuis serovar 5 (strain SH0165)
Subsystem of Path2Models BMID000000140613, a genome-scale metabolic model of Haemophilus parasuis serovar 5 (strain SH0165). It holds 4 reactions and 2 genes.
The model assigns no subsystems; reactions are grouped by the KEGG pathway of their KEGG reaction, so a group may be only a fragment of its pathway. Arrows are two-way because the pipeline did not curate directions.

1. protein N6-(octanoyl)lysine:sulfur sulfurtransferase (MNXR60506_i), EC 2.8.1.8
   2 5'-deoxyadenosine + 2 L-methionine zwitterion + a [lipoyl-carrier protein] N6-lipoyl-L-lysine ⇌ 2 S-adenosyl-L-methionine + Protein N6-(octanoyl)lysine + 2 a sulfur acceptor  (intracellular)
   Genes: HAPS_1235

2. octanoyl-[acp]:protein N6-octanoyltransferase (MNXR48828_i), EC 2.3.1.181
   apoprotein + octanoyl-[acyl-carrier protein] ⇌ Protein N6-(octanoyl)lysine + holo-[acyl-carrier protein]  (intracellular)
   Genes: HAPS_1236

3. lipoyl-[acp]:protein N6-lipoyltransferase (MNXR60508_i), EC 2.3.1.181
   holo-[acyl-carrier protein] + a [lipoyl-carrier protein] N6-lipoyl-L-lysine ⇌ Lipoyl-[acp] + apoprotein  (intracellular)
   Genes: HAPS_1236

4. octanoyl-[acp]:sulfur sulfurtransferase (MNXR60507_i), EC 2.8.1.8
   2 5'-deoxyadenosine + 2 L-methionine zwitterion + Lipoyl-[acp] ⇌ 2 S-adenosyl-L-methionine + 2 a sulfur acceptor + octanoyl-[acyl-carrier protein]  (intracellular)
   Genes: HAPS_1235

Genes: HAPS_1235, HAPS_1236